Glycerophospholipid metabolism in Streptomyces albus J1074
Subsystem of Path2Models BMID000000142451, a genome-scale metabolic model of Streptomyces albus J1074. It holds 13 reactions and 24 genes.
The model assigns no subsystems; reactions are grouped by the KEGG pathway of their KEGG reaction, so a group may be only a fragment of its pathway. Arrows are two-way because the pipeline did not curate directions.

1. CDP-diacylglycerol:L-serine 3-phosphatidyltransferase (MNXR58187_i), EC 2.7.8.8
   H(+) + CMP + 3-sn-phosphatidyl-L-serine <-> a CDP-diacylglycerol + L-serine  (intracellular)
   Genes: XNR_0462 or XNR_3542

2. CTP:phosphatidate cytidyltransferase (MNXR5890_i), EC 2.7.7.41
   H(+) + diphosphate(3-) + a CDP-diacylglycerol <-> H(+) + a 1,2-diacylglycerol-3-phosphate + CTP(3-)  (intracellular)
   Genes: XNR_1196 or XNR_1308

3. acyl-CoA:1-acyl-sn-glycerol-3-phosphate 2-O-acyltransferase (MNXR7806_i), EC 2.3.1.51
   a 1,2-diacylglycerol-3-phosphate + CoA <-> 1-acyl-sn-glycerol 3-phosphate + acyl-CoA  (intracellular)
   Genes: XNR_4758 or XNR_5063 or XNR_5281 or XNR_5575

4. CDP-diacylglycerol:sn-glycerol-3-phosphate 3-phosphatidyltransferase (MNXR1099_i), EC 2.7.8.5
   H(+) + CMP + 3-(3-sn-phosphatidyl)-sn-glycerol 1-phosphate <-> a CDP-diacylglycerol + sn-glycerol 3-phosphate(2-)  (intracellular)
   Genes: XNR_1110 or XNR_1307 or XNR_5326 or XNR_5455

5. CDP-diacylglycerol:phosphatidylglycerol 3-phosphatidyltransferase (MNXR59314_i), EC 2.7.8.-, 2.7.8.5
   H(+) + CMP + a cardiolipin <-> a CDP-diacylglycerol + sn-glycerol 3-phosphate(2-)  (intracellular)
   Genes: XNR_4675

6. sn-Glycero-3-phosphoethanolamine glycerophosphohydrolase (MNXR2803_i), EC 3.1.4.2, 3.1.4.46
   H2O + sn-glycero-3-phosphoethanolamine zwitterion <-> H(+) + ethanolamine + sn-glycerol 3-phosphate(2-)  (intracellular)
   Genes: XNR_0094 or XNR_1182 or XNR_2908 or XNR_4903 or XNR_5282 or XNR_5425

7. L-1-phosphatidylethanolamine:L-serine phosphatidyltransferase (MNXR57369_i), EC 2.7.8.29
   ethanolamine + 3-sn-phosphatidyl-L-serine <-> sn-glycero-3-phosphoethanolamine zwitterion + L-serine  (intracellular)
   Genes: XNR_0461

8. Phsophatidyl-L-serine carboxy-lyase (MNXR56304_i), EC 4.1.1.65
   H(+) + 3-sn-phosphatidyl-L-serine <-> CO(2) + sn-glycero-3-phosphoethanolamine zwitterion  (intracellular)
   Genes: XNR_0461

9. sn-Glycerol-3-phosphate:NAD+ 2-oxidoreductase (MNXR2438_i), EC 1.1.1.261, 1.1.1.8, 1.1.1.94
   H(+) + NADH(2-) + glycerone phosphate <-> sn-glycerol 3-phosphate(2-) + NAD(+)  (intracellular)
   Genes: XNR_1248

10. sn-Glycerol-3-phosphate:NADP+ 2-oxidoreductase (MNXR2439_i), EC 1.1.1.261, 1.1.1.94
   H(+) + NADPH + glycerone phosphate <-> NADP(+) + sn-glycerol 3-phosphate(2-)  (intracellular)
   Genes: XNR_1248

11. sn-Glycerol-3-phosphate:(acceptor) 2-oxidoreductase (MNXR55514_i), EC 1.1.5.3, 1.1.99.5
   H(+) + sn-glycerol 3-phosphate(2-) + FAD <-> H(+) + FADH2 + glycerone phosphate  (intracellular)
   Genes: XNR_3809 or XNR_5167 or XNR_5833

12. sn-Glycero-3-phosphocholine glycerophosphohydrolase (MNXR2802_i), EC 3.1.4.2, 3.1.4.46
   H2O + L-alpha-glycerophosphocholine <-> H(+) + sn-glycerol 3-phosphate(2-) + choline  (intracellular)
   Genes: XNR_0094 or XNR_1182 or XNR_2908 or XNR_4903 or XNR_5282 or XNR_5425

13. R07390 (MNXR56282_i), EC 2.7.8.-
   alditol + a cardiolipin <-> 2 sn-glycerol 3-phosphate(2-)  (intracellular)
   Genes: XNR_4675

Genes: XNR_0462, XNR_3542, XNR_4758, XNR_5063, XNR_5281, XNR_5575, XNR_0094, XNR_1182, XNR_2908, XNR_4903, XNR_5282, XNR_5425, XNR_1248, XNR_3809, XNR_5167, XNR_5833, XNR_1196, XNR_1308, XNR_0461, XNR_1110, XNR_1307, XNR_5326, XNR_5455, XNR_4675